Pathway: Monobactam biosynthesis - Ehrlichia chaffeensis Heartland
KEGG pathway echa00261
Organism: Ehrlichia chaffeensis Heartland (Prokaryotes > Bacteria > Alphaproteobacteria > Ehrlichia)
Derived from the reference map by orthology, which does not show that the pathway is active here.
Class: Metabolism > Biosynthesis of other secondary metabolites

Monobactams are beta-lactam antibiotics containing a monocyclic beta-lactam nucleus, which is structurally different from penicillin and cephalosporin core structures with another fused ring. This diagram shows biosynthesis of nocardicin A, a naturally occurring monobactam, via the pentapeptide formed by condensation of L-4-hydroxyphenylglycine (L-pHPG), L-arginine and L-serine. Other naturally occurring monobactams are also shown but the biosynthetic pathway is not yet fully characterized. Sulfazecin and other 3-aminomonobactamic acid derivatives are derived from serine or threonine, and tabtoxinine-beta-lactam is a phytotoxin. Aztreonam, a synthetic monobactam originally isolated as SQ 26,180 from Chromobacterium violaceum, is the first clinically used monobactam.

## Reactions
- L-Aspartate => 4-Phospho-L-aspartate. ATP + L-Aspartate <=> ADP + 4-Phospho-L-aspartate (R00480, EC 2.7.2.4). Catalysed by aspartate kinase: ECHHL_0161.
- Pyruvate + L-Aspartate 4-semialdehyde => (2S,4S)-4-Hydroxy-2,3,4,5-tetrahydrodipicolinate. L-Aspartate 4-semialdehyde + Pyruvate <=> (2S,4S)-4-Hydroxy-2,3,4,5-tetrahydrodipicolinate + H2O (R10147, EC 4.3.3.7). Catalysed by 4-hydroxy-tetrahydrodipicolinate synthase: dapA (ECHHL_0734).
- (2S,4S)-4-Hydroxy-2,3,4,5-tetrahydrodipicolinate => 2,3,4,5-Tetrahydrodipicolinate. 2,3,4,5-Tetrahydrodipicolinate + NAD+ + H2O <=> (2S,4S)-4-Hydroxy-2,3,4,5-tetrahydrodipicolinate + NADH + H+ (R04198, EC 1.17.1.8). Catalysed by 4-hydroxy-tetrahydrodipicolinate reductase: dapB (ECHHL_0379).
- (2S,4S)-4-Hydroxy-2,3,4,5-tetrahydrodipicolinate => 2,3,4,5-Tetrahydrodipicolinate. 2,3,4,5-Tetrahydrodipicolinate + NADP+ + H2O <=> (2S,4S)-4-Hydroxy-2,3,4,5-tetrahydrodipicolinate + NADPH + H+ (R04199, EC 1.17.1.8). Catalysed by 4-hydroxy-tetrahydrodipicolinate reductase: dapB.

## Other genes on the map
- asd (ECHHL_0016): aspartate-semialdehyde dehydrogenase [K00133; EC 1.2.1.11]
